modelPP_Hemoglobin (edkerk/pcSecYeastSpecies): Reactions with no subsystem (part 68 of 115)
Organism: Komagataella phaffii GS115
18080 reactions and 849 genes.

13853. PAS chr3 0911 OG M1 cycle accumulation sec acc kar2p complex
   20 ATP + 20 H2O + PAS_chr3_0911_OG_M1_misf2 => 20 ADP + 20 Phosphate + 20 H+ + PAS_chr3_0911_OG_M1_misfolding_acc  (endoplasmic reticulum)

13854. PAS_chr3_0911_OG_M1_s_COPII_normal_ERGL1A_sec_Sec12p_Sar1p_Sec23p_Sec24p_Erv29p_Bet1p_Bos1p_complex Pre budding complex forming for soluble proteins
   H2O + GTP + PAS_chr3_0911_OG_M1 => Phosphate + H+ + GDP + PAS_chr3_0911_OG_M1_COP_coated  (endoplasmic reticulum)

13855. PAS_chr3_0911_OG_M1_s_COPII_normal_ERGL1A_sec_Sec12p_Sar1p_Shl23p_Lst1p_Erv29p_Bet1p_Bos1p_complex Pre budding complex forming for soluble proteins
   H2O + GTP + PAS_chr3_0911_OG_M1 => Phosphate + H+ + GDP + PAS_chr3_0911_OG_M1_COP_coated  (endoplasmic reticulum)

13856. PAS_chr3_0915 folding into c
   PAS_chr3_0915_peptide => PAS_chr3_0915_folding  (cytoplasm)

13857. PAS_chr3_0915 Misfolding
   PAS_chr3_0915_folding => PAS_chr3_0915_misfolding  (cytoplasm)

13858. PAS_chr3_0915 Misfolding
   PAS_chr3_0915_misfolding => PAS_chr3_0915_subunit  (cytoplasm)

13859. r_PAS_chr3_0915_subunit_degradation
   390 H2O + 390 ATP + PAS_chr3_0915_subunit => 390 H+ + 390 Phosphate + 7 L-Glutamine + 20 L-Glutamate + 390 ADP + 6 L-Methionine + 23 L-Serine + 21 L-Alanine + 17 L-Aspartate + 28 Glycine + 16 L-Asparagine + 8 L-Arginine + 6 L-Tryptophan + 9 L-Phenylalanine + 25 L-Lysine + 11 L-Tyrosine + 15 L-Threonine + 6 L-Cysteine + 27 L-Leucine + 4 L-Histidine + 19 L-Valine + 7 L-Proline + 26 L-Isoleucine  (cytoplasm)

13860. PAS_chr3_0916_Post_translation_PSTA_sec_RAC_complex
   PAS_chr3_0916_peptide => PAS_chr3_0916_translocate_1  (cytoplasm)

13861. PAS_chr3_0916_Post_translation_PSTA_sec_Ssa1_Ydj1_Snl1_complex
   H2O + ATP + PAS_chr3_0916_translocate_1 => H+ + Phosphate + ADP + PAS_chr3_0916_translocate_2  (cytoplasm)

13862. PAS_chr3_0916_Post_translation_PSTA_sec_SEC61SEC63C_complex
   PAS_chr3_0916_translocate_2 => PAS_chr3_0916_translocate_3  (cytoplasm)

13863. PAS_chr3_0916_ERNG_NG_OSTC_complex ER N-glycosylation
   (Glc)3(GlcNAc)2(Man)9(PP-Dol)1 + PAS_chr3_0916 => Dolichyl phosphate + PAS_chr3_0916_G3M9  (endoplasmic reticulum)

13864. PAS_chr3_0916_ERNG_FLI_NG_Cwh41p_complex ER Glycan trimming I
   H2O + PAS_chr3_0916_G3M9 => D-Glucose + PAS_chr3_0916_G2M9  (endoplasmic reticulum)

13865. PAS_chr3_0916_ERNG_FLII_NG_Rot2p_complex ER Glycan trimming II
   H2O + PAS_chr3_0916_G2M9 => D-Glucose + PAS_chr3_0916_G1M9  (endoplasmic reticulum)

13866. PAS_chr3_0916_ERNG_FLIII_NG_Rot2p_complex ER Glycan trimming III
   H2O + PAS_chr3_0916_G1M9 => D-Glucose + PAS_chr3_0916_M9  (endoplasmic reticulum)

13867. PAS_chr3_0916_ERNG_FLIV_NG_Mns1p_complex ER demanosylation I
   H2O + PAS_chr3_0916_M9 => D-Mannose + PAS_chr3_0916_M8  (endoplasmic reticulum)

13868. PAS_chr3_0916_M8_COPII_TransM_ERGL1B_sec_Sec12p_Sar1p_Sec23p_Sec24p_Bet1p_Bos1p_complex Pre budding complex forming for soluble proteins
   H2O + GTP + PAS_chr3_0916_M8 => Phosphate + H+ + GDP + PAS_chr3_0916_M8_COP_coated  (endoplasmic reticulum)

13869. PAS_chr3_0916_M8_COPII_TransM_ERGL1B_sec_Sec12p_Sar1p_Shl23p_Lst1p_Bet1p_Bos1p_complex Pre budding complex forming for soluble proteins
   H2O + GTP + PAS_chr3_0916_M8 => Phosphate + H+ + GDP + PAS_chr3_0916_M8_COP_coated  (endoplasmic reticulum)

13870. PAS chr3 0916 M9 ERAD misfold sec Kar2p complex
   8 ATP + 8 H2O + PAS_chr3_0916_M9 => 8 ADP + 8 Phosphate + 8 H+ + PAS_chr3_0916_M9_misf  (endoplasmic reticulum)

13871. PAS chr3 0916 M9 ERAD2B
   PAS_chr3_0916_M9_misf => PAS_chr3_0916_M9_misf_G1  (endoplasmic reticulum)

13872. PAS_chr3_0916_M9_ER demanosylation_s_ERAD3A_sec_Mns1p_complex
   H2O + PAS_chr3_0916_M9_misf_G1 => D-Mannose + PAS_chr3_0916_M9_misf_G2  (endoplasmic reticulum)

13873. PAS_chr3_0916_M9_ERNG_FL_NG_Htm1p_Pdi1P complex ER demanosylation
   H2O + PAS_chr3_0916_M9_misf_G2 => D-Mannose + PAS_chr3_0916_M9_misf_G3  (endoplasmic reticulum)

13874. PAS chr3 0916 M9 GPImisfoldII
   PAS_chr3_0916_M9_misf_G3 => PAS_chr3_0916_M9_misf_G4  (endoplasmic reticulum)

13875. PAS_chr3_0916_M9_Survaliancecplx formation of misfoled protein_Yos9p_Hrd3p_Hrd1p_Usa1p_Der1p
   PAS_chr3_0916_M9_misf_G4 => PAS_chr3_0916_M9_misf_G5  (endoplasmic reticulum)

13876. PAS chr3 0916 M9 cycle accumulation
   PAS_chr3_0916_M9_misf => PAS_chr3_0916_M9_misf2  (endoplasmic reticulum)

13877. PAS chr3 0916 M9 cycle accumulation sec acc kar2p complex
   80 ATP + 80 H2O + PAS_chr3_0916_M9_misf2 => 80 ADP + 80 Phosphate + 80 H+ + PAS_chr3_0916_M9_misfolding_acc  (endoplasmic reticulum)

13878. PAS_chr3_0918 folding into c
   PAS_chr3_0918_peptide => PAS_chr3_0918_folding  (cytoplasm)

13879. PAS_chr3_0918 Misfolding
   PAS_chr3_0918_folding => PAS_chr3_0918_misfolding  (cytoplasm)

13880. PAS_chr3_0918 Misfolding
   PAS_chr3_0918_misfolding => PAS_chr3_0918_subunit  (cytoplasm)

13881. r_PAS_chr3_0918_subunit_degradation
   781 H2O + 781 ATP + PAS_chr3_0918_subunit => 781 H+ + 781 Phosphate + 26 L-Glutamine + 42 L-Glutamate + 781 ADP + 15 L-Methionine + 45 L-Serine + 43 L-Alanine + 41 L-Aspartate + 36 Glycine + 22 L-Asparagine + 31 L-Arginine + 4 L-Tryptophan + 22 L-Phenylalanine + 46 L-Lysine + 18 L-Tyrosine + 30 L-Threonine + 4 L-Cysteine + 73 L-Leucine + 12 L-Histidine + 39 L-Valine + 22 L-Proline + 31 L-Isoleucine  (cytoplasm)

13882. PAS_chr3_0922_Post_translation_PSTA_sec_RAC_complex
   PAS_chr3_0922_peptide => PAS_chr3_0922_translocate_1  (cytoplasm)

13883. PAS_chr3_0922_Post_translation_PSTA_sec_Ssa1_Ydj1_Snl1_complex
   H2O + ATP + PAS_chr3_0922_translocate_1 => H+ + Phosphate + ADP + PAS_chr3_0922_translocate_2  (cytoplasm)

13884. PAS_chr3_0922_Post_translation_PSTA_sec_SEC61SEC63C_complex
   PAS_chr3_0922_translocate_2 => PAS_chr3_0922_translocate_3  (cytoplasm)

13885. PAS_chr3_0922_ERNG_NG_OSTC_complex ER N-glycosylation
   (Glc)3(GlcNAc)2(Man)9(PP-Dol)1 + PAS_chr3_0922 => Dolichyl phosphate + PAS_chr3_0922_G3M9  (endoplasmic reticulum)

13886. PAS_chr3_0922_ERNG_FLI_NG_Cwh41p_complex ER Glycan trimming I
   H2O + PAS_chr3_0922_G3M9 => D-Glucose + PAS_chr3_0922_G2M9  (endoplasmic reticulum)

13887. PAS_chr3_0922_ERNG_FLII_NG_Rot2p_complex ER Glycan trimming II
   H2O + PAS_chr3_0922_G2M9 => D-Glucose + PAS_chr3_0922_G1M9  (endoplasmic reticulum)

13888. PAS_chr3_0922_ERNG_FLIII_NG_Rot2p_complex ER Glycan trimming III
   H2O + PAS_chr3_0922_G1M9 => D-Glucose + PAS_chr3_0922_M9  (endoplasmic reticulum)

13889. PAS_chr3_0922_ERNG_FLIV_NG_Mns1p_complex ER demanosylation I
   H2O + PAS_chr3_0922_M9 => D-Mannose + PAS_chr3_0922_M8  (endoplasmic reticulum)

13890. PAS_chr3_0922_M8_COPII_TransM_ERGL1B_sec_Sec12p_Sar1p_Sec23p_Sec24p_Bet1p_Bos1p_complex Pre budding complex forming for soluble proteins
   H2O + GTP + PAS_chr3_0922_M8 => Phosphate + H+ + GDP + PAS_chr3_0922_M8_COP_coated  (endoplasmic reticulum)

13891. PAS_chr3_0922_M8_COPII_TransM_ERGL1B_sec_Sec12p_Sar1p_Shl23p_Lst1p_Bet1p_Bos1p_complex Pre budding complex forming for soluble proteins
   H2O + GTP + PAS_chr3_0922_M8 => Phosphate + H+ + GDP + PAS_chr3_0922_M8_COP_coated  (endoplasmic reticulum)

13892. PAS chr3 0922 M9 ERAD misfold sec Kar2p complex
   15 ATP + 15 H2O + PAS_chr3_0922_M9 => 15 ADP + 15 Phosphate + 15 H+ + PAS_chr3_0922_M9_misf  (endoplasmic reticulum)

13893. PAS chr3 0922 M9 ERAD2B
   PAS_chr3_0922_M9_misf => PAS_chr3_0922_M9_misf_G1  (endoplasmic reticulum)

13894. PAS_chr3_0922_M9_ER demanosylation_s_ERAD3A_sec_Mns1p_complex
   H2O + PAS_chr3_0922_M9_misf_G1 => D-Mannose + PAS_chr3_0922_M9_misf_G2  (endoplasmic reticulum)

13895. PAS_chr3_0922_M9_ERNG_FL_NG_Htm1p_Pdi1P complex ER demanosylation
   H2O + PAS_chr3_0922_M9_misf_G2 => D-Mannose + PAS_chr3_0922_M9_misf_G3  (endoplasmic reticulum)

13896. PAS chr3 0922 M9 GPImisfoldII
   PAS_chr3_0922_M9_misf_G3 => PAS_chr3_0922_M9_misf_G4  (endoplasmic reticulum)

13897. PAS chr3 0922 M9 sec Ubc6p Ubc7p Hrd1p Hrd3p Der1p complex
   PAS_chr3_0922_M9_misf_G4 => PAS_chr3_0922_M9_misf_G5  (endoplasmic reticulum)

13898. PAS chr3 0922 M9 ERADM2 sec Ubc6p Ubc7p Doa10p complex
   PAS_chr3_0922_M9_misf_G4 => PAS_chr3_0922_M9_misf_G5  (endoplasmic reticulum)

13899. PAS chr3 0922 M9 cycle accumulation
   PAS_chr3_0922_M9_misf => PAS_chr3_0922_M9_misf2  (endoplasmic reticulum)

13900. PAS chr3 0922 M9 cycle accumulation sec acc kar2p complex
   150 ATP + 150 H2O + PAS_chr3_0922_M9_misf2 => 150 ADP + 150 Phosphate + 150 H+ + PAS_chr3_0922_M9_misfolding_acc  (endoplasmic reticulum)

13901. PAS_chr3_0929 signal peptide recognition
   PAS_chr3_0929_peptide => PAS_chr3_0929_translocate_1  (cytoplasm)

13902. PAS_chr3_0929 signal peptide recognition
   PAS_chr3_0929_translocate_1 => PAS_chr3_0929_translocate_2  (cytoplasm)

13903. Biding of PAS_chr3_0929-SRPC-SRC to the translocator SEC61C SRCPC and SRC dissociation
   2 H2O + 2 GTP + PAS_chr3_0929_translocate_2 => H+ + 2 Phosphate + 2 GDP + PAS_chr3_0929_translocate_3  (cytoplasm)

13904. Biding of PAS_chr3_0929-SRPC-SRC to the translocator SEC61C alternative SRCPC and SRC dissociation
   2 H2O + 2 GTP + PAS_chr3_0929_translocate_2 => H+ + 2 Phosphate + 2 GDP + PAS_chr3_0929_translocate_3  (cytoplasm)

13905. PAS_chr3_0929_ERNG_NG_OSTC_complex ER N-glycosylation
   2 (Glc)3(GlcNAc)2(Man)9(PP-Dol)1 + PAS_chr3_0929 => 2 Dolichyl phosphate + PAS_chr3_0929_G3M9  (endoplasmic reticulum)

13906. PAS_chr3_0929_ERNG_FLI_NG_Cwh41p_complex ER Glycan trimming I
   2 H2O + PAS_chr3_0929_G3M9 => 2 D-Glucose + PAS_chr3_0929_G2M9  (endoplasmic reticulum)

13907. PAS_chr3_0929_ERNG_FLII_NG_Rot2p_complex ER Glycan trimming II
   2 H2O + PAS_chr3_0929_G2M9 => 2 D-Glucose + PAS_chr3_0929_G1M9  (endoplasmic reticulum)

13908. PAS_chr3_0929_ERNG_FLIII_NG_Rot2p_complex ER Glycan trimming III
   2 H2O + PAS_chr3_0929_G1M9 => 2 D-Glucose + PAS_chr3_0929_M9  (endoplasmic reticulum)

13909. PAS_chr3_0929_ERNG_FLIV_NG_Mns1p_complex ER demanosylation I
   2 H2O + PAS_chr3_0929_M9 => 2 D-Mannose + PAS_chr3_0929_M8  (endoplasmic reticulum)

13910. PAS_chr3_0929_M8_s_COPII_normal_ERGL1A_sec_Sec12p_Sar1p_Sec23p_Sec24p_Erv29p_Bet1p_Bos1p_complex Pre budding complex forming for soluble proteins
   H2O + GTP + PAS_chr3_0929_M8 => Phosphate + H+ + GDP + PAS_chr3_0929_M8_COP_coated  (endoplasmic reticulum)

13911. PAS_chr3_0929_M8_s_COPII_normal_ERGL1A_sec_Sec12p_Sar1p_Shl23p_Lst1p_Erv29p_Bet1p_Bos1p_complex Pre budding complex forming for soluble proteins
   H2O + GTP + PAS_chr3_0929_M8 => Phosphate + H+ + GDP + PAS_chr3_0929_M8_COP_coated  (endoplasmic reticulum)

13912. PAS chr3 0929 M9 ERAD misfold sec Kar2p complex
   36 ATP + 36 H2O + PAS_chr3_0929_M9 => 36 ADP + 36 Phosphate + 36 H+ + PAS_chr3_0929_M9_misf  (endoplasmic reticulum)

13913. PAS chr3 0929 M9 ERAD2B
   PAS_chr3_0929_M9_misf => PAS_chr3_0929_M9_misf_G1  (endoplasmic reticulum)

13914. PAS_chr3_0929_M9_ER demanosylation_s_ERAD3A_sec_Mns1p_complex
   2 H2O + PAS_chr3_0929_M9_misf_G1 => 2 D-Mannose + PAS_chr3_0929_M9_misf_G2  (endoplasmic reticulum)

13915. PAS_chr3_0929_M9_ERNG_FL_NG_Htm1p_Pdi1P complex ER demanosylation
   2 H2O + PAS_chr3_0929_M9_misf_G2 => 2 D-Mannose + PAS_chr3_0929_M9_misf_G3  (endoplasmic reticulum)

13916. PAS chr3 0929 M9 GPImisfoldII
   PAS_chr3_0929_M9_misf_G3 => PAS_chr3_0929_M9_misf_G4  (endoplasmic reticulum)

13917. PAS_chr3_0929_M9_Survaliancecplx formation of misfoled protein_Yos9p_Hrd3p_Hrd1p_Usa1p_Der1p
   PAS_chr3_0929_M9_misf_G4 => PAS_chr3_0929_M9_misf_G5  (endoplasmic reticulum)

13918. PAS chr3 0929 M9 cycle accumulation
   PAS_chr3_0929_M9_misf => PAS_chr3_0929_M9_misf2  (endoplasmic reticulum)

13919. PAS chr3 0929 M9 cycle accumulation sec acc kar2p complex
   360 ATP + 360 H2O + PAS_chr3_0929_M9_misf2 => 360 ADP + 360 Phosphate + 360 H+ + PAS_chr3_0929_M9_misfolding_acc  (endoplasmic reticulum)

13920. PAS_chr3_0932 folding into c
   PAS_chr3_0932_peptide => PAS_chr3_0932_folding  (cytoplasm)

13921. PAS_chr3_0932 Misfolding
   PAS_chr3_0932_folding => PAS_chr3_0932_misfolding  (cytoplasm)

13922. PAS_chr3_0932 Misfolding
   PAS_chr3_0932_misfolding => PAS_chr3_0932_subunit  (cytoplasm)

13923. r_PAS_chr3_0932_subunit_degradation
   474 H2O + 474 ATP + PAS_chr3_0932_subunit => 474 H+ + 474 Phosphate + 11 L-Glutamine + 24 L-Glutamate + 474 ADP + 5 L-Methionine + 12 L-Serine + 35 L-Alanine + 23 L-Aspartate + 31 Glycine + 18 L-Asparagine + 14 L-Arginine + 5 L-Tryptophan + 7 L-Phenylalanine + 31 L-Lysine + 17 L-Tyrosine + 18 L-Threonine + 2 L-Cysteine + 32 L-Leucine + 11 L-Histidine + 35 L-Valine + 14 L-Proline + 21 L-Isoleucine  (cytoplasm)

13924. PAS_chr3_0936 folding into c
   PAS_chr3_0936_peptide => PAS_chr3_0936_folding  (cytoplasm)

13925. PAS_chr3_0936 Misfolding
   PAS_chr3_0936_folding => PAS_chr3_0936_misfolding  (cytoplasm)

13926. PAS_chr3_0936 Misfolding
   PAS_chr3_0936_misfolding => PAS_chr3_0936_subunit  (cytoplasm)

13927. r_PAS_chr3_0936_subunit_degradation
   477 H2O + 477 ATP + PAS_chr3_0936_subunit => 477 H+ + 477 Phosphate + 11 L-Glutamine + 24 L-Glutamate + 477 ADP + 7 L-Methionine + 22 L-Serine + 24 L-Alanine + 27 L-Aspartate + 33 Glycine + 16 L-Asparagine + 23 L-Arginine + 3 L-Tryptophan + 10 L-Phenylalanine + 23 L-Lysine + 6 L-Tyrosine + 18 L-Threonine + 6 L-Cysteine + 34 L-Leucine + 12 L-Histidine + 23 L-Valine + 17 L-Proline + 29 L-Isoleucine  (cytoplasm)

13928. PAS_chr3_0939_Post_translation_PSTA_sec_RAC_complex
   PAS_chr3_0939_peptide => PAS_chr3_0939_translocate_1  (cytoplasm)

13929. PAS_chr3_0939_Post_translation_PSTA_sec_Ssa1_Ydj1_Snl1_complex
   H2O + ATP + PAS_chr3_0939_translocate_1 => H+ + Phosphate + ADP + PAS_chr3_0939_translocate_2  (cytoplasm)

13930. PAS_chr3_0939_Post_translation_PSTA_sec_SEC61SEC63C_complex
   PAS_chr3_0939_translocate_2 => PAS_chr3_0939_translocate_3  (cytoplasm)

13931. PAS_chr3_0943 folding into c
   PAS_chr3_0943_peptide => PAS_chr3_0943_folding  (cytoplasm)

13932. PAS_chr3_0943 Misfolding
   PAS_chr3_0943_folding => PAS_chr3_0943_misfolding  (cytoplasm)

13933. PAS_chr3_0943 Misfolding
   PAS_chr3_0943_misfolding => PAS_chr3_0943_subunit  (cytoplasm)

13934. r_PAS_chr3_0943_subunit_degradation
   422 H2O + 422 ATP + PAS_chr3_0943_subunit => 422 H+ + 422 Phosphate + 13 L-Glutamine + 24 L-Glutamate + 422 ADP + 7 L-Methionine + 21 L-Serine + 19 L-Alanine + 24 L-Aspartate + 24 Glycine + 12 L-Asparagine + 23 L-Arginine + 8 L-Tryptophan + 18 L-Phenylalanine + 16 L-Lysine + 9 L-Tyrosine + 15 L-Threonine + 3 L-Cysteine + 28 L-Leucine + 13 L-Histidine + 15 L-Valine + 18 L-Proline + 16 L-Isoleucine  (cytoplasm)

13935. PAS_chr3_0944 signal peptide recognition
   PAS_chr3_0944_peptide => PAS_chr3_0944_translocate_1  (cytoplasm)

13936. PAS_chr3_0944 signal peptide recognition
   PAS_chr3_0944_translocate_1 => PAS_chr3_0944_translocate_2  (cytoplasm)

13937. Biding of PAS_chr3_0944-SRPC-SRC to the translocator SEC61C SRCPC and SRC dissociation
   2 H2O + 2 GTP + PAS_chr3_0944_translocate_2 => H+ + 2 Phosphate + 2 GDP + PAS_chr3_0944_translocate_3  (cytoplasm)

13938. Biding of PAS_chr3_0944-SRPC-SRC to the translocator SEC61C alternative SRCPC and SRC dissociation
   2 H2O + 2 GTP + PAS_chr3_0944_translocate_2 => H+ + 2 Phosphate + 2 GDP + PAS_chr3_0944_translocate_3  (cytoplasm)

13939. PAS_chr3_0944_OG_EROG_Pmt2p_Pmt5p_Pmt1p_Pmt6p_Pmt4p_complex ER O-glycosylation
   Dolichyl phosphate D-mannose + PAS_chr3_0944 => Dolichyl phosphate + PAS_chr3_0944_OG_M1  (endoplasmic reticulum)

13940. PAS chr3 0944 OG M1 ERAD misfold sec Kar2p complex
   5 ATP + 5 H2O + PAS_chr3_0944_OG_M1 => 5 ADP + 5 Phosphate + 5 H+ + PAS_chr3_0944_OG_M1_misf  (endoplasmic reticulum)

13941. PAS chr3 0944 OG M1 ERAD2B
   PAS_chr3_0944_OG_M1_misf => PAS_chr3_0944_OG_M1_misf_G1  (endoplasmic reticulum)

13942. PAS_chr3_0944_OG_M1_ER no real function3
   PAS_chr3_0944_OG_M1_misf_G1 => PAS_chr3_0944_OG_M1_misf_G2  (endoplasmic reticulum)

13943. PAS_chr3_0944_OG_M1_ER no real function4
   PAS_chr3_0944_OG_M1_misf_G2 => PAS_chr3_0944_OG_M1_misf_G3  (endoplasmic reticulum)

13944. PAS chr3 0944 OG M1 GPImisfoldII
   PAS_chr3_0944_OG_M1_misf_G3 => PAS_chr3_0944_OG_M1_misf_G4  (endoplasmic reticulum)

13945. PAS chr3 0944 OG M1 sec Ubc6p Ubc7p Hrd1p Hrd3p Der1p complex
   PAS_chr3_0944_OG_M1_misf_G4 => PAS_chr3_0944_OG_M1_misf_G5  (endoplasmic reticulum)

13946. PAS chr3 0944 OG M1 ERADM2 sec Ubc6p Ubc7p Doa10p complex
   PAS_chr3_0944_OG_M1_misf_G4 => PAS_chr3_0944_OG_M1_misf_G5  (endoplasmic reticulum)

13947. PAS chr3 0944 OG M1 cycle accumulation
   PAS_chr3_0944_OG_M1_misf => PAS_chr3_0944_OG_M1_misf2  (endoplasmic reticulum)

13948. PAS chr3 0944 OG M1 cycle accumulation sec acc kar2p complex
   50 ATP + 50 H2O + PAS_chr3_0944_OG_M1_misf2 => 50 ADP + 50 Phosphate + 50 H+ + PAS_chr3_0944_OG_M1_misfolding_acc  (endoplasmic reticulum)

13949. PAS_chr3_0944_OG_M1_COPII_TransM_ERGL1B_sec_Sec12p_Sar1p_Sec23p_Sec24p_Bet1p_Bos1p_complex Pre budding complex forming for soluble proteins
   H2O + GTP + PAS_chr3_0944_OG_M1 => Phosphate + H+ + GDP + PAS_chr3_0944_OG_M1_COP_coated  (endoplasmic reticulum)

13950. PAS_chr3_0944_OG_M1_COPII_TransM_ERGL1B_sec_Sec12p_Sar1p_Shl23p_Lst1p_Bet1p_Bos1p_complex Pre budding complex forming for soluble proteins
   H2O + GTP + PAS_chr3_0944_OG_M1 => Phosphate + H+ + GDP + PAS_chr3_0944_OG_M1_COP_coated  (endoplasmic reticulum)

13951. PAS_chr3_0949 folding into c
   PAS_chr3_0949_peptide => PAS_chr3_0949_folding  (cytoplasm)

13952. PAS_chr3_0949 Misfolding
   PAS_chr3_0949_folding => PAS_chr3_0949_misfolding  (cytoplasm)

13953. PAS_chr3_0949 Misfolding
   PAS_chr3_0949_misfolding => PAS_chr3_0949_subunit  (cytoplasm)

13954. r_PAS_chr3_0949_subunit_degradation
   764 H2O + 764 ATP + PAS_chr3_0949_subunit => 764 H+ + 764 Phosphate + 25 L-Glutamine + 55 L-Glutamate + 764 ADP + 20 L-Methionine + 15 L-Serine + 41 L-Alanine + 42 L-Aspartate + 36 Glycine + 21 L-Asparagine + 38 L-Arginine + 2 L-Tryptophan + 30 L-Phenylalanine + 44 L-Lysine + 20 L-Tyrosine + 39 L-Threonine + 7 L-Cysteine + 52 L-Leucine + 14 L-Histidine + 25 L-Valine + 31 L-Proline + 32 L-Isoleucine  (cytoplasm)

13955. PAS_chr3_0951 folding into c
   PAS_chr3_0951_peptide => PAS_chr3_0951_folding  (cytoplasm)

13956. PAS_chr3_0951 Misfolding
   PAS_chr3_0951_folding => PAS_chr3_0951_misfolding  (cytoplasm)

13957. PAS_chr3_0951 Misfolding
   PAS_chr3_0951_misfolding => PAS_chr3_0951_subunit  (cytoplasm)

13958. r_PAS_chr3_0951_subunit_degradation
   322 H2O + 322 ATP + PAS_chr3_0951_subunit => 322 H+ + 322 Phosphate + 11 L-Glutamine + 16 L-Glutamate + 322 ADP + 3 L-Methionine + 13 L-Serine + 23 L-Alanine + 16 L-Aspartate + 18 Glycine + 14 L-Asparagine + 9 L-Arginine + 2 L-Tryptophan + 10 L-Phenylalanine + 20 L-Lysine + 6 L-Tyrosine + 13 L-Threonine + L-Cysteine + 17 L-Leucine + 3 L-Histidine + 29 L-Valine + 8 L-Proline + 17 L-Isoleucine  (cytoplasm)

13959. PAS_chr3_0954 folding into c
   PAS_chr3_0954_peptide => PAS_chr3_0954_folding  (cytoplasm)

13960. PAS_chr3_0954 Misfolding
   PAS_chr3_0954_folding => PAS_chr3_0954_misfolding  (cytoplasm)

13961. PAS_chr3_0954 Misfolding
   PAS_chr3_0954_misfolding => PAS_chr3_0954_subunit  (cytoplasm)

13962. r_PAS_chr3_0954_subunit_degradation
   469 H2O + 469 ATP + PAS_chr3_0954_subunit => 469 H+ + 469 Phosphate + 19 L-Glutamine + 24 L-Glutamate + 469 ADP + 12 L-Methionine + 17 L-Serine + 21 L-Alanine + 22 L-Aspartate + 31 Glycine + 8 L-Asparagine + 18 L-Arginine + 8 L-Tryptophan + 21 L-Phenylalanine + 25 L-Lysine + 9 L-Tyrosine + 14 L-Threonine + 4 L-Cysteine + 35 L-Leucine + 7 L-Histidine + 21 L-Valine + 20 L-Proline + 26 L-Isoleucine  (cytoplasm)

13963. PAS_chr3_0957_Post_translation_PSTA_sec_RAC_complex
   PAS_chr3_0957_peptide => PAS_chr3_0957_translocate_1  (cytoplasm)

13964. PAS_chr3_0957_Post_translation_PSTA_sec_Ssa1_Ydj1_Snl1_complex
   H2O + ATP + PAS_chr3_0957_translocate_1 => H+ + Phosphate + ADP + PAS_chr3_0957_translocate_2  (cytoplasm)

13965. PAS_chr3_0957_Post_translation_PSTA_sec_SEC61SEC63C_complex
   PAS_chr3_0957_translocate_2 => PAS_chr3_0957_translocate_3  (cytoplasm)

13966. PAS_chr3_0962 folding into c
   PAS_chr3_0962_peptide => PAS_chr3_0962_folding  (cytoplasm)

13967. PAS_chr3_0962 Misfolding
   PAS_chr3_0962_folding => PAS_chr3_0962_misfolding  (cytoplasm)

13968. PAS_chr3_0962 Misfolding
   PAS_chr3_0962_misfolding => PAS_chr3_0962_subunit  (cytoplasm)

13969. r_PAS_chr3_0962_subunit_degradation
   631 H2O + 631 ATP + PAS_chr3_0962_subunit => 631 H+ + 631 Phosphate + 20 L-Glutamine + 35 L-Glutamate + 631 ADP + 11 L-Methionine + 33 L-Serine + 34 L-Alanine + 26 L-Aspartate + 35 Glycine + 18 L-Asparagine + 17 L-Arginine + 4 L-Tryptophan + 16 L-Phenylalanine + 35 L-Lysine + 15 L-Tyrosine + 28 L-Threonine + 4 L-Cysteine + 44 L-Leucine + 12 L-Histidine + 36 L-Valine + 20 L-Proline + 44 L-Isoleucine  (cytoplasm)

13970. PAS_chr3_0965 folding into c
   PAS_chr3_0965_peptide => PAS_chr3_0965_folding  (cytoplasm)

13971. PAS_chr3_0965 Misfolding
   PAS_chr3_0965_folding => PAS_chr3_0965_misfolding  (cytoplasm)

13972. PAS_chr3_0965 Misfolding
   PAS_chr3_0965_misfolding => PAS_chr3_0965_subunit  (cytoplasm)

13973. r_PAS_chr3_0965_subunit_degradation
   722 H2O + 722 ATP + PAS_chr3_0965_subunit => 722 H+ + 722 Phosphate + 13 L-Glutamine + 35 L-Glutamate + 722 ADP + 10 L-Methionine + 45 L-Serine + 29 L-Alanine + 36 L-Aspartate + 29 Glycine + 35 L-Asparagine + 21 L-Arginine + 7 L-Tryptophan + 23 L-Phenylalanine + 38 L-Lysine + 20 L-Tyrosine + 32 L-Threonine + 9 L-Cysteine + 61 L-Leucine + 17 L-Histidine + 35 L-Valine + 23 L-Proline + 39 L-Isoleucine  (cytoplasm)

13974. PAS_chr3_0987 folding into c
   PAS_chr3_0987_peptide => PAS_chr3_0987_folding  (cytoplasm)

13975. PAS_chr3_0987 Misfolding
   PAS_chr3_0987_folding => PAS_chr3_0987_misfolding  (cytoplasm)

13976. PAS_chr3_0987 Misfolding
   PAS_chr3_0987_misfolding => PAS_chr3_0987_subunit  (cytoplasm)

13977. r_PAS_chr3_0987_subunit_degradation
   646 H2O + 646 ATP + PAS_chr3_0987_subunit => 646 H+ + 646 Phosphate + 14 L-Glutamine + 35 L-Glutamate + 646 ADP + 6 L-Methionine + 20 L-Serine + 49 L-Alanine + 25 L-Aspartate + 47 Glycine + 24 L-Asparagine + 12 L-Arginine + 6 L-Tryptophan + 25 L-Phenylalanine + 38 L-Lysine + 16 L-Tyrosine + 31 L-Threonine + 9 L-Cysteine + 40 L-Leucine + 8 L-Histidine + 39 L-Valine + 21 L-Proline + 33 L-Isoleucine  (cytoplasm)

13978. PAS_chr3_0996 folding into c
   PAS_chr3_0996_peptide => PAS_chr3_0996_folding  (cytoplasm)

13979. PAS_chr3_0996 Misfolding
   PAS_chr3_0996_folding => PAS_chr3_0996_misfolding  (cytoplasm)

13980. PAS_chr3_0996 Misfolding
   PAS_chr3_0996_misfolding => PAS_chr3_0996_subunit  (cytoplasm)

13981. r_PAS_chr3_0996_subunit_degradation
   387 H2O + 387 ATP + PAS_chr3_0996_subunit => 387 H+ + 387 Phosphate + 11 L-Glutamine + 15 L-Glutamate + 387 ADP + 12 L-Methionine + 11 L-Serine + 11 L-Alanine + 25 L-Aspartate + 22 Glycine + 9 L-Asparagine + 16 L-Arginine + 4 L-Tryptophan + 18 L-Phenylalanine + 22 L-Lysine + 12 L-Tyrosine + 18 L-Threonine + 8 L-Cysteine + 25 L-Leucine + 10 L-Histidine + 17 L-Valine + 18 L-Proline + 15 L-Isoleucine  (cytoplasm)

13982. PAS_chr3_0999_Post_translation_PSTA_sec_RAC_complex
   PAS_chr3_0999_peptide => PAS_chr3_0999_translocate_1  (cytoplasm)

13983. PAS_chr3_0999_Post_translation_PSTA_sec_Ssa1_Ydj1_Snl1_complex
   H2O + ATP + PAS_chr3_0999_translocate_1 => H+ + Phosphate + ADP + PAS_chr3_0999_translocate_2  (cytoplasm)

13984. PAS_chr3_0999_Post_translation_PSTA_sec_SEC61SEC63C_complex
   PAS_chr3_0999_translocate_2 => PAS_chr3_0999_translocate_3  (cytoplasm)

13985. PAS_chr3_0999_OG_EROG_Pmt2p_Pmt5p_Pmt1p_Pmt6p_Pmt4p_complex ER O-glycosylation
   Dolichyl phosphate D-mannose + PAS_chr3_0999 => Dolichyl phosphate + PAS_chr3_0999_OG_M1  (endoplasmic reticulum)

13986. PAS_chr3_0999_OG_M1_ERNG_NG_OSTC_complex ER N-glycosylation
   (Glc)3(GlcNAc)2(Man)9(PP-Dol)1 + PAS_chr3_0999_OG_M1 => Dolichyl phosphate + PAS_chr3_0999_OG_M1_G3M9  (endoplasmic reticulum)

13987. PAS_chr3_0999_OG_M1_ERNG_FLI_NG_Cwh41p_complex ER Glycan trimming I
   H2O + PAS_chr3_0999_OG_M1_G3M9 => D-Glucose + PAS_chr3_0999_OG_M1_G2M9  (endoplasmic reticulum)

13988. PAS_chr3_0999_OG_M1_ERNG_FLII_NG_Rot2p_complex ER Glycan trimming II
   H2O + PAS_chr3_0999_OG_M1_G2M9 => D-Glucose + PAS_chr3_0999_OG_M1_G1M9  (endoplasmic reticulum)

13989. PAS_chr3_0999_OG_M1_ERNG_FLIII_NG_Rot2p_complex ER Glycan trimming III
   H2O + PAS_chr3_0999_OG_M1_G1M9 => D-Glucose + PAS_chr3_0999_OG_M1_M9  (endoplasmic reticulum)

13990. PAS_chr3_0999_OG_M1_ERNG_FLIV_NG_Mns1p_complex ER demanosylation I
   H2O + PAS_chr3_0999_OG_M1_M9 => D-Mannose + PAS_chr3_0999_OG_M1_M8  (endoplasmic reticulum)

13991. PAS_chr3_0999_OG_M1_M8_COPII_TransM_ERGL1B_sec_Sec12p_Sar1p_Sec23p_Sec24p_Bet1p_Bos1p_complex Pre budding complex forming for soluble proteins
   H2O + GTP + PAS_chr3_0999_OG_M1_M8 => Phosphate + H+ + GDP + PAS_chr3_0999_OG_M1_M8_COP_coated  (endoplasmic reticulum)

13992. PAS_chr3_0999_OG_M1_M8_COPII_TransM_ERGL1B_sec_Sec12p_Sar1p_Shl23p_Lst1p_Bet1p_Bos1p_complex Pre budding complex forming for soluble proteins
   H2O + GTP + PAS_chr3_0999_OG_M1_M8 => Phosphate + H+ + GDP + PAS_chr3_0999_OG_M1_M8_COP_coated  (endoplasmic reticulum)

13993. PAS chr3 0999 OG M1 M9 ERAD misfold sec Kar2p complex
   14 ATP + 14 H2O + PAS_chr3_0999_OG_M1_M9 => 14 ADP + 14 Phosphate + 14 H+ + PAS_chr3_0999_OG_M1_M9_misf  (endoplasmic reticulum)

13994. PAS chr3 0999 OG M1 M9 ERAD2B
   PAS_chr3_0999_OG_M1_M9_misf => PAS_chr3_0999_OG_M1_M9_misf_G1  (endoplasmic reticulum)

13995. PAS_chr3_0999_OG_M1_M9_ER demanosylation_s_ERAD3A_sec_Mns1p_complex
   H2O + PAS_chr3_0999_OG_M1_M9_misf_G1 => D-Mannose + PAS_chr3_0999_OG_M1_M9_misf_G2  (endoplasmic reticulum)

13996. PAS_chr3_0999_OG_M1_M9_ERNG_FL_NG_Htm1p_Pdi1P complex ER demanosylation
   H2O + PAS_chr3_0999_OG_M1_M9_misf_G2 => D-Mannose + PAS_chr3_0999_OG_M1_M9_misf_G3  (endoplasmic reticulum)

13997. PAS chr3 0999 OG M1 M9 GPImisfoldII
   PAS_chr3_0999_OG_M1_M9_misf_G3 => PAS_chr3_0999_OG_M1_M9_misf_G4  (endoplasmic reticulum)

13998. PAS chr3 0999 OG M1 M9 sec Ubc6p Ubc7p Hrd1p Hrd3p Der1p complex
   PAS_chr3_0999_OG_M1_M9_misf_G4 => PAS_chr3_0999_OG_M1_M9_misf_G5  (endoplasmic reticulum)

13999. PAS chr3 0999 OG M1 M9 ERADM2 sec Ubc6p Ubc7p Doa10p complex
   PAS_chr3_0999_OG_M1_M9_misf_G4 => PAS_chr3_0999_OG_M1_M9_misf_G5  (endoplasmic reticulum)

14000. PAS chr3 0999 OG M1 M9 cycle accumulation
   PAS_chr3_0999_OG_M1_M9_misf => PAS_chr3_0999_OG_M1_M9_misf2  (endoplasmic reticulum)

14001. PAS chr3 0999 OG M1 M9 cycle accumulation sec acc kar2p complex
   140 ATP + 140 H2O + PAS_chr3_0999_OG_M1_M9_misf2 => 140 ADP + 140 Phosphate + 140 H+ + PAS_chr3_0999_OG_M1_M9_misfolding_acc  (endoplasmic reticulum)

14002. PAS_chr3_1002 folding into c
   PAS_chr3_1002_peptide => PAS_chr3_1002_folding  (cytoplasm)

14003. PAS_chr3_1002 Misfolding
   PAS_chr3_1002_folding => PAS_chr3_1002_misfolding  (cytoplasm)

14004. PAS_chr3_1002 Misfolding
   PAS_chr3_1002_misfolding => PAS_chr3_1002_subunit  (cytoplasm)

14005. r_PAS_chr3_1002_subunit_degradation
   323 H2O + 323 ATP + PAS_chr3_1002_subunit => 323 H+ + 323 Phosphate + 8 L-Glutamine + 21 L-Glutamate + 323 ADP + 4 L-Methionine + 11 L-Serine + 13 L-Alanine + 20 L-Aspartate + 12 Glycine + 15 L-Asparagine + 10 L-Arginine + 4 L-Tryptophan + 13 L-Phenylalanine + 16 L-Lysine + 11 L-Tyrosine + 8 L-Threonine + 3 L-Cysteine + 31 L-Leucine + 9 L-Histidine + 17 L-Valine + 12 L-Proline + 12 L-Isoleucine  (cytoplasm)

14006. PAS_chr3_1006 folding into c
   PAS_chr3_1006_peptide => PAS_chr3_1006_folding  (cytoplasm)

14007. PAS_chr3_1006 Misfolding
   PAS_chr3_1006_folding => PAS_chr3_1006_misfolding  (cytoplasm)

14008. PAS_chr3_1006 Misfolding
   PAS_chr3_1006_misfolding => PAS_chr3_1006_subunit  (cytoplasm)

14009. r_PAS_chr3_1006_subunit_degradation
   494 H2O + 494 ATP + PAS_chr3_1006_subunit => 494 H+ + 494 Phosphate + 12 L-Glutamine + 33 L-Glutamate + 494 ADP + 13 L-Methionine + 35 L-Serine + 23 L-Alanine + 32 L-Aspartate + 18 Glycine + 20 L-Asparagine + 9 L-Arginine + 2 L-Tryptophan + 18 L-Phenylalanine + 31 L-Lysine + 14 L-Tyrosine + 25 L-Threonine + 5 L-Cysteine + 30 L-Leucine + 5 L-Histidine + 22 L-Valine + 11 L-Proline + 23 L-Isoleucine  (cytoplasm)

14010. PAS_chr3_1007 folding into c
   PAS_chr3_1007_peptide => PAS_chr3_1007_folding  (cytoplasm)

14011. PAS_chr3_1007 Misfolding
   PAS_chr3_1007_folding => PAS_chr3_1007_misfolding  (cytoplasm)

14012. PAS_chr3_1007 Misfolding
   PAS_chr3_1007_misfolding => PAS_chr3_1007_subunit  (cytoplasm)

14013. r_PAS_chr3_1007_subunit_degradation
   436 H2O + 436 ATP + PAS_chr3_1007_subunit => 436 H+ + 436 Phosphate + 16 L-Glutamine + 26 L-Glutamate + 436 ADP + 12 L-Methionine + 20 L-Serine + 14 L-Alanine + 24 L-Aspartate + 19 Glycine + 20 L-Asparagine + 14 L-Arginine + 3 L-Tryptophan + 15 L-Phenylalanine + 24 L-Lysine + 12 L-Tyrosine + 18 L-Threonine + 2 L-Cysteine + 36 L-Leucine + 11 L-Histidine + 17 L-Valine + 10 L-Proline + 24 L-Isoleucine  (cytoplasm)

14014. PAS_chr3_1011_Post_translation_PSTA_sec_RAC_complex
   PAS_chr3_1011_peptide => PAS_chr3_1011_translocate_1  (cytoplasm)

14015. PAS_chr3_1011_Post_translation_PSTA_sec_Ssa1_Ydj1_Snl1_complex
   H2O + ATP + PAS_chr3_1011_translocate_1 => H+ + Phosphate + ADP + PAS_chr3_1011_translocate_2  (cytoplasm)

14016. PAS_chr3_1011_Post_translation_PSTA_sec_SEC61SEC63C_complex
   PAS_chr3_1011_translocate_2 => PAS_chr3_1011_translocate_3  (cytoplasm)

14017. PAS_chr3_1024 folding into c
   PAS_chr3_1024_peptide => PAS_chr3_1024_folding  (cytoplasm)

14018. PAS_chr3_1024 Misfolding
   PAS_chr3_1024_folding => PAS_chr3_1024_misfolding  (cytoplasm)

14019. PAS_chr3_1024 Misfolding
   PAS_chr3_1024_misfolding => PAS_chr3_1024_subunit  (cytoplasm)

14020. r_PAS_chr3_1024_subunit_degradation
   2779 H2O + 2779 ATP + PAS_chr3_1024_subunit => 2779 H+ + 2779 Phosphate + 68 L-Glutamine + 159 L-Glutamate + 2779 ADP + 51 L-Methionine + 134 L-Serine + 154 L-Alanine + 116 L-Aspartate + 185 Glycine + 108 L-Asparagine + 114 L-Arginine + 26 L-Tryptophan + 74 L-Phenylalanine + 133 L-Lysine + 64 L-Tyrosine + 107 L-Threonine + 41 L-Cysteine + 181 L-Leucine + 48 L-Histidine + 133 L-Valine + 101 L-Proline + 142 L-Isoleucine  (cytoplasm)

14021. PAS_chr3_1025 folding into c
   PAS_chr3_1025_peptide => PAS_chr3_1025_folding  (cytoplasm)

14022. PAS_chr3_1025 Misfolding
   PAS_chr3_1025_folding => PAS_chr3_1025_misfolding  (cytoplasm)

14023. PAS_chr3_1025 Misfolding
   PAS_chr3_1025_misfolding => PAS_chr3_1025_subunit  (cytoplasm)

14024. r_PAS_chr3_1025_subunit_degradation
   598 H2O + 598 ATP + PAS_chr3_1025_subunit => 598 H+ + 598 Phosphate + 26 L-Glutamine + 32 L-Glutamate + 598 ADP + 5 L-Methionine + 33 L-Serine + 16 L-Alanine + 28 L-Aspartate + 26 Glycine + 17 L-Asparagine + 21 L-Arginine + 7 L-Tryptophan + 23 L-Phenylalanine + 40 L-Lysine + 17 L-Tyrosine + 22 L-Threonine + 5 L-Cysteine + 54 L-Leucine + 11 L-Histidine + 36 L-Valine + 19 L-Proline + 23 L-Isoleucine  (cytoplasm)

14025. PAS_chr3_1028 folding into c
   PAS_chr3_1028_peptide => PAS_chr3_1028_folding  (cytoplasm)

14026. PAS_chr3_1028 Misfolding
   PAS_chr3_1028_folding => PAS_chr3_1028_misfolding  (cytoplasm)

14027. PAS_chr3_1028 Misfolding
   PAS_chr3_1028_misfolding => PAS_chr3_1028_subunit  (cytoplasm)

14028. r_PAS_chr3_1028_subunit_degradation
   492 H2O + 492 ATP + PAS_chr3_1028_subunit => 492 H+ + 492 Phosphate + 10 L-Glutamine + 21 L-Glutamate + 492 ADP + 7 L-Methionine + 22 L-Serine + 29 L-Alanine + 24 L-Aspartate + 45 Glycine + 10 L-Asparagine + 13 L-Arginine + 4 L-Tryptophan + 16 L-Phenylalanine + 27 L-Lysine + 8 L-Tyrosine + 25 L-Threonine + 15 L-Cysteine + 20 L-Leucine + 10 L-Histidine + 36 L-Valine + 10 L-Proline + 28 L-Isoleucine  (cytoplasm)

14029. PAS_chr3_1031 folding into c
   PAS_chr3_1031_peptide => PAS_chr3_1031_folding  (cytoplasm)

14030. PAS_chr3_1031 Misfolding
   PAS_chr3_1031_folding => PAS_chr3_1031_misfolding  (cytoplasm)

14031. PAS_chr3_1031 Misfolding
   PAS_chr3_1031_misfolding => PAS_chr3_1031_subunit  (cytoplasm)

14032. r_PAS_chr3_1031_subunit_degradation
   513 H2O + 513 ATP + PAS_chr3_1031_subunit => 513 H+ + 513 Phosphate + 11 L-Glutamine + 40 L-Glutamate + 513 ADP + 9 L-Methionine + 33 L-Serine + 23 L-Alanine + 34 L-Aspartate + 21 Glycine + 26 L-Asparagine + 18 L-Arginine + 7 L-Tryptophan + 9 L-Phenylalanine + 23 L-Lysine + 3 L-Tyrosine + 24 L-Threonine + 2 L-Cysteine + 34 L-Leucine + 13 L-Histidine + 20 L-Valine + 21 L-Proline + 25 L-Isoleucine  (cytoplasm)

14033. PAS_chr3_1033 signal peptide recognition
   PAS_chr3_1033_peptide => PAS_chr3_1033_translocate_1  (cytoplasm)

14034. PAS_chr3_1033 signal peptide recognition
   PAS_chr3_1033_translocate_1 => PAS_chr3_1033_translocate_2  (cytoplasm)

14035. Biding of PAS_chr3_1033-SRPC-SRC to the translocator SEC61C SRCPC and SRC dissociation
   2 H2O + 2 GTP + PAS_chr3_1033_translocate_2 => H+ + 2 Phosphate + 2 GDP + PAS_chr3_1033_translocate_3  (cytoplasm)

14036. Biding of PAS_chr3_1033-SRPC-SRC to the translocator SEC61C alternative SRCPC and SRC dissociation
   2 H2O + 2 GTP + PAS_chr3_1033_translocate_2 => H+ + 2 Phosphate + 2 GDP + PAS_chr3_1033_translocate_3  (cytoplasm)

14037. PAS_chr3_1033_OG_EROG_Pmt2p_Pmt5p_Pmt1p_Pmt6p_Pmt4p_complex ER O-glycosylation
   2 Dolichyl phosphate D-mannose + PAS_chr3_1033 => 2 Dolichyl phosphate + PAS_chr3_1033_OG_M1  (endoplasmic reticulum)

14038. PAS chr3 1033 OG M1 ERAD misfold sec Kar2p complex
   9 ATP + 9 H2O + PAS_chr3_1033_OG_M1 => 9 ADP + 9 Phosphate + 9 H+ + PAS_chr3_1033_OG_M1_misf  (endoplasmic reticulum)

14039. PAS chr3 1033 OG M1 ERAD2B
   PAS_chr3_1033_OG_M1_misf => PAS_chr3_1033_OG_M1_misf_G1  (endoplasmic reticulum)

14040. PAS_chr3_1033_OG_M1_ER no real function3
   PAS_chr3_1033_OG_M1_misf_G1 => PAS_chr3_1033_OG_M1_misf_G2  (endoplasmic reticulum)

14041. PAS_chr3_1033_OG_M1_ER no real function4
   PAS_chr3_1033_OG_M1_misf_G2 => PAS_chr3_1033_OG_M1_misf_G3  (endoplasmic reticulum)

14042. PAS chr3 1033 OG M1 GPImisfoldII
   PAS_chr3_1033_OG_M1_misf_G3 => PAS_chr3_1033_OG_M1_misf_G4  (endoplasmic reticulum)

14043. PAS_chr3_1033_OG_M1_Survaliancecplx formation of misfoled protein_Yos9p_Hrd3p_Hrd1p_Usa1p_Der1p
   PAS_chr3_1033_OG_M1_misf_G4 => PAS_chr3_1033_OG_M1_misf_G5  (endoplasmic reticulum)

14044. PAS chr3 1033 OG M1 cycle accumulation
   PAS_chr3_1033_OG_M1_misf => PAS_chr3_1033_OG_M1_misf2  (endoplasmic reticulum)

14045. PAS chr3 1033 OG M1 cycle accumulation sec acc kar2p complex
   90 ATP + 90 H2O + PAS_chr3_1033_OG_M1_misf2 => 90 ADP + 90 Phosphate + 90 H+ + PAS_chr3_1033_OG_M1_misfolding_acc  (endoplasmic reticulum)

14046. PAS_chr3_1033_OG_M1_s_COPII_normal_ERGL1A_sec_Sec12p_Sar1p_Sec23p_Sec24p_Erv29p_Bet1p_Bos1p_complex Pre budding complex forming for soluble proteins
   H2O + GTP + PAS_chr3_1033_OG_M1 => Phosphate + H+ + GDP + PAS_chr3_1033_OG_M1_COP_coated  (endoplasmic reticulum)

14047. PAS_chr3_1033_OG_M1_s_COPII_normal_ERGL1A_sec_Sec12p_Sar1p_Shl23p_Lst1p_Erv29p_Bet1p_Bos1p_complex Pre budding complex forming for soluble proteins
   H2O + GTP + PAS_chr3_1033_OG_M1 => Phosphate + H+ + GDP + PAS_chr3_1033_OG_M1_COP_coated  (endoplasmic reticulum)

14048. PAS_chr3_1037 folding into c
   PAS_chr3_1037_peptide => PAS_chr3_1037_folding  (cytoplasm)

14049. PAS_chr3_1037 Misfolding
   PAS_chr3_1037_folding => PAS_chr3_1037_misfolding  (cytoplasm)

14050. PAS_chr3_1037 Misfolding
   PAS_chr3_1037_misfolding => PAS_chr3_1037_subunit  (cytoplasm)

14051. r_PAS_chr3_1037_subunit_degradation
   209 H2O + 209 ATP + PAS_chr3_1037_subunit => 209 H+ + 209 Phosphate + 6 L-Glutamine + 12 L-Glutamate + 209 ADP + 6 L-Methionine + 8 L-Serine + 16 L-Alanine + 8 L-Aspartate + 13 Glycine + 5 L-Asparagine + 7 L-Arginine + 2 L-Tryptophan + 5 L-Phenylalanine + 11 L-Lysine + 3 L-Tyrosine + 5 L-Threonine + 2 L-Cysteine + 15 L-Leucine + 6 L-Histidine + 13 L-Valine + 6 L-Proline + 13 L-Isoleucine  (cytoplasm)

14052. PAS_chr3_1040_Post_translation_PSTA_sec_RAC_complex
   PAS_chr3_1040_peptide => PAS_chr3_1040_translocate_1  (cytoplasm)

14053. PAS_chr3_1040_Post_translation_PSTA_sec_Ssa1_Ydj1_Snl1_complex
   H2O + ATP + PAS_chr3_1040_translocate_1 => H+ + Phosphate + ADP + PAS_chr3_1040_translocate_2  (cytoplasm)

14054. PAS_chr3_1040_Post_translation_PSTA_sec_SEC61SEC63C_complex
   PAS_chr3_1040_translocate_2 => PAS_chr3_1040_translocate_3  (cytoplasm)

14055. PAS_chr3_1084 folding into c
   PAS_chr3_1084_peptide => PAS_chr3_1084_folding  (cytoplasm)

14056. PAS_chr3_1084 Misfolding
   PAS_chr3_1084_folding => PAS_chr3_1084_misfolding  (cytoplasm)

14057. PAS_chr3_1084 Misfolding
   PAS_chr3_1084_misfolding => PAS_chr3_1084_subunit  (cytoplasm)

14058. r_PAS_chr3_1084_subunit_degradation
   1838 H2O + 1838 ATP + PAS_chr3_1084_subunit => 1838 H+ + 1838 Phosphate + 53 L-Glutamine + 90 L-Glutamate + 1838 ADP + 26 L-Methionine + 118 L-Serine + 102 L-Alanine + 96 L-Aspartate + 94 Glycine + 73 L-Asparagine + 59 L-Arginine + 16 L-Tryptophan + 57 L-Phenylalanine + 85 L-Lysine + 50 L-Tyrosine + 67 L-Threonine + 9 L-Cysteine + 165 L-Leucine + 31 L-Histidine + 100 L-Valine + 56 L-Proline + 68 L-Isoleucine  (cytoplasm)

14059. PAS_chr3_1091 folding into c
   PAS_chr3_1091_peptide => PAS_chr3_1091_folding  (cytoplasm)

14060. PAS_chr3_1091 Misfolding
   PAS_chr3_1091_folding => PAS_chr3_1091_misfolding  (cytoplasm)

14061. PAS_chr3_1091 Misfolding
   PAS_chr3_1091_misfolding => PAS_chr3_1091_subunit  (cytoplasm)

14062. r_PAS_chr3_1091_subunit_degradation
   761 H2O + 761 ATP + PAS_chr3_1091_subunit => 761 H+ + 761 Phosphate + 18 L-Glutamine + 42 L-Glutamate + 761 ADP + 13 L-Methionine + 57 L-Serine + 31 L-Alanine + 32 L-Aspartate + 29 Glycine + 27 L-Asparagine + 30 L-Arginine + 3 L-Tryptophan + 23 L-Phenylalanine + 48 L-Lysine + 16 L-Tyrosine + 36 L-Threonine + 7 L-Cysteine + 47 L-Leucine + 30 L-Histidine + 32 L-Valine + 33 L-Proline + 33 L-Isoleucine  (cytoplasm)

14063. PAS_chr3_1093_Post_translation_PSTA_sec_RAC_complex
   PAS_chr3_1093_peptide => PAS_chr3_1093_translocate_1  (cytoplasm)